model_merged_ori (HerbertYao/algal-pcFBA): genome-scale metabolic model of Chlamydomonas reinhardtii
File model_merged_ori.mat in the GitHub repository HerbertYao/algal-pcFBA.

The model has 17670 reactions, 8710 metabolites and 1326 genes. Metabolites by compartment: unstated 6453, chloroplast 746, cytosol 730, mitochondria 315, E 104, extra-organism 80, glyoxysome 76, thylakoid Lumen 52, nucleus 50, flagellum 30, Golgi Apparatus 26, eyespot 24, thylakoid lumen 13, th 4, inner Mitochondrial membrane space 2, compartment s 2, co 1, fi 1, tm 1.

Subsystems (reactions, genes):
- Reactions with no subsystem: 10541, 434
- Exchange: 5354, 0
- Glycerolipid metabolism: 244, 44
- Transport, chloroplast: 132, 66
- Transport, mitochondria: 129, 66
- Purine metabolism: 110, 118
- Pyrimidine metabolism: 75, 45
- Transport, extracellular: 74, 51
- Glycerophospholipid metabolism: 60, 26
- Inositol phosphate metabolism: 36, 24
- Arginine and proline metabolism: 34, 27
- Fatty acid metabolism: 34, 16
- Glycolysis / Gluconeogenesis: 32, 37
- Transport, glyoxysome: 32, 24
- Biosynthesis of steroids: 31, 22
- Pyruvate metabolism: 30, 39
- Valine, leucine and isoleucine degradation: 30, 20
- Exchange and demand reactions: 29, 0
- N-Glycan biosynthesis: 26, 21
- Glycine, serine and threonine metabolism: 24, 29
- Fatty acid elongation in mitochondria: 24, 5
- Methionine metabolism: 23, 20
- O-Glycan biosynthesis: 23, 11
- TCA cycle: 23, 22
- Alanine and aspartate metabolism: 21, 29
- Demand: 21, 0
- Carbon fixation: 19, 31
- Folate biosynthesis: 19, 13
- Nicotinate and nicotinamide metabolism: 19, 24
- Pantothenate and CoA biosynthesis: 19, 19
- Glyoxylate metabolism: 18, 27
- Histidine metabolism: 18, 13
- Valine, leucine and isoleucine biosynthesis: 17, 15
- Biotin metabolism: 16, 15
- Butanoate metabolism: 16, 12
- Propanoate metabolism: 16, 15
- One carbon pool by folate: 15, 12
- Phenylalanine, tyrosine and tryptophan biosynthesis: 15, 15
- Transport, nucleus: 15, 10
- Nitrogen metabolism: 14, 13
- Glutamate metabolism: 14, 18
- Sphingolipid metabolism: 14, 17
- Starch and sucrose metabolism: 14, 22
- Selenoamino acid metabolism: 13, 18
- Vitamin B6 metabolism: 13, 10
- Ascorbate and aldarate metabolism: 12, 9
- Biosynthesis of unsaturated fatty acids: 12, 17
- Spectral decomposition: 12, 0
- Drug metabolism - cytochrome P450: 11, 5
- Amino sugar and nucleotide sugar metabolism: 10, 11
- Drug metabolism - other enzymes: 10, 13
- Oxidative phosphorylation: 10, 77
- Urea cycle and metabolism of amino groups: 9, 7
- beta-Alanine metabolism: 9, 10
- Sulfur metabolism: 9, 26
- Thiamine metabolism: 9, 7
- CO2 fixation: 8, 10
- Lysine biosynthesis: 8, 10
- Fructose and mannose metabolism: 7, 10
- Galactose metabolism: 7, 7
- Pentose phosphate pathway: 7, 6
- Polyamine metabolism: 7, 9
- Transport, flagella: 7, 5
- Transport, Golgi: 7, 1
- Tyrosine metabolism: 7, 9
- Cysteine and methionine metabolism: 6, 12
- Cysteine metabolism: 6, 10
- Glutathione metabolism: 6, 9
- Riboflavin metabolism: 6, 7
- Linoleic acid metabolism: 4, 2
- Porphyrin and chlorophyll metabolism: 4, 5
- Cofactor recycling: 3, 8
- Fatty acid biosynthesis: 3, 9
- Terpenoid backbone biosynthesis: 3, 1
- Urea degradation: 3, 2
- Biomass: 3, 0
- Callose biosynthesis: 2, 7
- High-mannose type N-glycan biosynthesis: 2, 3
- Methane metabolism: 2, 4
- Pentose and glucuronate interconversions: 2, 2
- ATP maintenance: 1, 0
- Glyoxylate and dicarboxylate metabolism: 1, 2
- Protein synthesis: 1, 0
- Tryptophan metabolism: 1, 2

Biomass reaction spectral decomposition of growth room: photon (380 to 750 nm, visible spectrum) [extra-organism] => 4.11266e-05 photon (281 to 306 nm, UVB) [cytosol] + 0.0754123 photon (406 to 454 nm, indigo/blue) [thylakoid lumen] + 0.117406 photon (378 to 482 nm, violet/blue) [thylakoid lumen] + 0.0830332 photon (417 to 472 nm, indigo/blue) [chloroplast] + 0.0941283 photon (451 to 526 nm, blue/green) [compartment s] + 0.20333 photon (608 to 666 nm, orange/red) [chloroplast] + 0.0570026 photon (659 to 684 nm, red) [thylakoid lumen] + 0.0643077 photon (662 to 691 nm, red) [thylakoid lumen]

Biomass reaction Biomass (photoautotrophic) updated: 0.0370622 Acetate [cytosol] + 0.866035 L-Alanyl-tRNA(Ala) [cytosol] + 0.262071 L-Arabinose [cytosol] + 0.47517 L-Arginyl-tRNA(Arg) [cytosol] + 0.214593 L-Asparaginyl-tRNA(Asn) [cytosol] + 0.214593 L-Aspartyl-tRNA(Asp) [cytosol] + 0.001185 2'-O-all-cis-5,9,12,15-octadecatetraenoyl-sulfoquinovosyldiacylglycerol (2'-18:4(5,9,12,15)/18:1(11Z)/16:0) [cytosol] + 0.001185 2'-O-all-cis-5,9,12,15-octadecatetraenoyl-sulfoquinovosyldiacylglycerol (2'-18:4(5,9,12,15)/18:1(9Z)/16:0) [cytosol] + 0.00118721 2'-O-all-cis-5,9,12,15-octadecatetraenoyl-sulfoquinovosyldiacylglycerol (2'-18:4(5,9,12,15)/18:2(9Z,12Z)/16:0) [cytosol] + 0.00118944 2'-O-all-cis-5,9,12,15-octadecatetraenoyl-sulfoquinovosyldiacylglycerol (2'-18:4(5,9,12,15)/18:3(9Z,12Z,15Z)/16:0) [cytosol] + 0.00118279 2'-O-all-cis-5,9,12-octadecatrienoyl-sulfoquinovosyldiacylglycerol (2'-18:3(5,9,12)/18:1(11Z)/16:0) [cytosol] + 0.00118279 2'-O-all-cis-5,9,12-octadecatrienoyl-sulfoquinovosyldiacylglycerol (2'-18:3(5,9,12)/18:1(9Z)/16:0) [cytosol] + 0.001185 2'-O-all-cis-5,9,12-octadecatrienoyl-sulfoquinovosyldiacylglycerol (2'-18:3(5,9,12)/18:2(9Z,12Z)/16:0) [cytosol] + 0.00118722 2'-O-all-cis-5,9,12-octadecatrienoyl-sulfoquinovosyldiacylglycerol (2'-18:3(5,9,12)/18:3(9Z,12Z,15Z)/16:0) [cytosol] + 92.4316 ATP [cytosol] + 2e-06 Biotin [cytosol] + 0.0252635 Butyrate (n-C4:0) [cytosol] + 0.0563843 CTP [cytosol] + 0.00766402 L-Cysteinyl-tRNA(Cys) [cytosol] + 0.00122008 dATP [cytosol] + 0.00217815 dCTP [cytosol] + 0.00217662 dGTP [cytosol] + 7.6956e-05 diacylglyceryl-N,N,N-trimethylhomoserine (16:0/18:1(11Z)) [cytosol] + 7.6956e-05 diacylglyceryl-N,N,N-trimethylhomoserine (16:0/18:1(9Z)) [cytosol] + 0.00111119 diacylglyceryl-N,N,N-trimethylhomoserine (16:0/18:2(9Z,12Z)) [cytosol] + 0.00389987 diacylglyceryl-N,N,N-trimethylhomoserine (16:0/18:3(5Z,9Z,12Z)) [cytosol] + 0.00209495 diacylglyceryl-N,N,N-trimethylhomoserine (16:0/18:4(5Z,9Z,12Z,15Z)) [cytosol] + 7.43346e-05 diacylglyceryl-N,N,N-trimethylhomoserine (18:1(11Z)/18:1(11Z)) [cytosol] + 7.43346e-05 diacylglyceryl-N,N,N-trimethylhomoserine (18:1(11Z)/18:1(9Z)) [cytosol] + 0.000201233 diacylglyceryl-N,N,N-trimethylhomoserine (18:1(11Z)/18:2(9Z,12Z)) [cytosol] + 0.000403535 diacylglyceryl-N,N,N-trimethylhomoserine (18:1(11Z)/18:3(5Z,9Z,12Z)) [cytosol] + 0.000269737 diacylglyceryl-N,N,N-trimethylhomoserine (18:1(11Z)/18:4(5Z,9Z,12Z,15Z)) [cytosol] + 7.43346e-05 diacylglyceryl-N,N,N-trimethylhomoserine (18:1(9Z)/18:1(11Z)) [cytosol] + 7.43346e-05 diacylglyceryl-N,N,N-trimethylhomoserine (18:1(9Z)/18:1(9Z)) [cytosol] + 0.000201233 diacylglyceryl-N,N,N-trimethylhomoserine (18:1(9Z)/18:2(9Z,12Z)) [cytosol] + 0.000403535 diacylglyceryl-N,N,N-trimethylhomoserine (18:1(9Z)/18:3(5Z,9Z,12Z)) [cytosol] + 0.000269737 diacylglyceryl-N,N,N-trimethylhomoserine (18:1(9Z)/18:4(5Z,9Z,12Z,15Z)) [cytosol] + 7.45306e-05 diacylglyceryl-N,N,N-trimethylhomoserine (18:2(9Z,12Z)/18:1(11Z)) [cytosol] + 7.45306e-05 diacylglyceryl-N,N,N-trimethylhomoserine (18:2(9Z,12Z)/18:1(9Z)) [cytosol] + 0.00040353 diacylglyceryl-N,N,N-trimethylhomoserine (18:2(9Z,12Z)/18:2(9Z,12Z)) [cytosol] + 0.00161842 diacylglyceryl-N,N,N-trimethylhomoserine (18:2(9Z,12Z)/18:3(5Z,9Z,12Z)) [cytosol] + 7.5126e-05 diacylglyceryl-N,N,N-trimethylhomoserine (18:2(9Z,12Z)/18:4(5Z,9Z,12Z,15Z)) [cytosol] + 0.000336279 diacylglyceryl-N,N,N-trimethylhomoserine (18:3(9Z,12Z,15Z)/18:1(11Z)) [cytosol] + 0.000336279 diacylglyceryl-N,N,N-trimethylhomoserine (18:3(9Z,12Z,15Z)/18:1(9Z)) [cytosol] + 0.00108183 diacylglyceryl-N,N,N-trimethylhomoserine (18:3(9Z,12Z,15Z)/18:3(5Z,9Z,12Z)) [cytosol] + 0.000406767 diacylglyceryl-N,N,N-trimethylhomoserine (18:3(9Z,12Z,15Z)/18:4(5Z,9Z,12Z,15Z)) [cytosol] + 0.00122093 dTTP [cytosol] + 0.000223 Flavin adenine dinucleotide oxidized [cytosol] + 0.348498 D-Galactose [cytosol] + 0.256745 L-Glutaminyl-tRNA(Gln) [cytosol] + 0.256745 L-Glutamyl-tRNA(Glu) [cytosol] + 0.0120835 Glycerol [cytosol] + 0.325721 Glycyl-tRNA(Gly) [cytosol] + 5.9e-05 Reduced glutathione [cytosol] + 0.0563447 GTP [cytosol] + 92.4 H2O [cytosol] + 0.00383201 L-Histidyl-tRNA(His) [cytosol] + 0.103464 L-Isoleucyl-tRNA(Ile) [cytosol] + 0.260577 L-Leucyl-tRNA(Leu) [cytosol] + 0.0574802 L-Lysine-tRNA (Lys) [cytosol] + 0.164181 D-Mannose [cytosol] + 0.00766402 L-Methionyl-tRNA (Met) [cytosol] + 0.001787 Nicotinamide adenine dinucleotide [cytosol] + 4.5e-05 Nicotinamide adenine dinucleotide - reduced [cytosol] + 0.000112 Nicotinamide adenine dinucleotide phosphate [cytosol] + 0.000335 Nicotinamide adenine dinucleotide phosphate - reduced [cytosol] + 0.00191944 1-Phosphatidyl-D-myo-inositol (1-(11Z)-octadecenoyl,2-hexadecanoyl, 18:1(11Z)/16:0) [cytosol] + 0.000258387 1-Phosphatidyl-D-myo-inositol (1-(9Z)-octadecenoyl,2-hexadecanoyl, 18:1(9Z)/16:0) [cytosol] + 0.00234571 phosphatidylethanolamine (18:0/18:3(5Z,9Z,12Z)) [cytosol] + 0.000653357 phosphatidylethanolamine (18:0/18:4(5Z,9Z,12Z,15Z)) [cytosol] + 0.00310733 phosphatidylethanolamine (18:1(11Z)/18:3(5Z,9Z,12Z)) [cytosol] + 0.000127175 phosphatidylethanolamine (18:1(11Z)/18:4(5Z,9Z,12Z,15Z)) [cytosol] + 9.41615e-05 phosphatidylethanolamine (18:1(9Z)/18:3(5Z,9Z,12Z)) [cytosol] + 3.85379e-06 phosphatidylethanolamine (18:1(9Z)/18:4(5Z,9Z,12Z,15Z)) [cytosol] + 0.000196544 phosphatidylethanolamine (18:2(9Z,12Z)/18:3(5Z,9Z,12Z)) [cytosol] + 0.107296 L-Phenylalanyl-tRNA(Phe) [cytosol] + 0.030046 Propionate (n-C3:0) [cytosol] + 0.149448 L-Prolyl-tRNA(Pro) [cytosol] + 0.0651442 L-Seryl-tRNA(Ser) [cytosol] + 0.00132863 Triacylglycerol (16:0/18:1(11Z)/16:0) [cytosol] + 0.00128536 Triacylglycerol (16:0/18:1(11Z)/18:0) [cytosol] + 0.00128838 Triacylglycerol (16:0/18:1(11Z)/18:1(11Z)) [cytosol] + 0.00128838 Triacylglycerol (16:0/18:1(11Z)/18:1(9Z)) [cytosol] + 0.00129445 Triacylglycerol (16:0/18:1(11Z)/18:3(5Z,9Z,12Z)) [cytosol] + 0.0012975 Triacylglycerol (16:0/18:1(11Z)/18:4(5Z,9Z,12Z,15Z)) [cytosol] + 0.00132863 Triacylglycerol (16:0/18:1(9Z)/16:0) [cytosol] + 0.00128536 Triacylglycerol (16:0/18:1(9Z)/18:0) [cytosol] + 0.00128838 Triacylglycerol (16:0/18:1(9Z)/18:1(11Z)) [cytosol] + 0.00128838 Triacylglycerol (16:0/18:1(9Z)/18:1(9Z)) [cytosol] + 0.00129445 Triacylglycerol (16:0/18:1(9Z)/18:3(5Z,9Z,12Z)) [cytosol] + 0.0012975 Triacylglycerol (16:0/18:1(9Z)/18:4(5Z,9Z,12Z,15Z)) [cytosol] + 0.00128536 Triacylglycerol (18:0/18:1(9Z)/16:0) [cytosol] + 0.00124483 Triacylglycerol (18:0/18:1(9Z)/18:0) [cytosol] + 0.00124766 Triacylglycerol (18:0/18:1(9Z)/18:1(11Z)) [cytosol] + 0.00124766 Triacylglycerol (18:0/18:1(9Z)/18:1(9Z)) [cytosol] + 0.00125335 Triacylglycerol (18:0/18:1(9Z)/18:3(5Z,9Z,12Z)) [cytosol] + 0.00125621 Triacylglycerol (18:0/18:1(9Z)/18:4(5Z,9Z,12Z,15Z)) [cytosol] + 0.00128838 Triacylglycerol (18:1(11Z)/18:1(11Z)/16:0) [cytosol] + 0.00124766 Triacylglycerol (18:1(11Z)/18:1(11Z)/18:0) [cytosol] + 0.00125051 Triacylglycerol (18:1(11Z)/18:1(11Z)/18:1(11Z)) [cytosol] + 0.00125051 Triacylglycerol (18:1(11Z)/18:1(11Z)/18:1(9Z)) [cytosol] + 0.00125622 Triacylglycerol (18:1(11Z)/18:1(11Z)/18:3(5Z,9Z,12Z)) [cytosol] + 0.0012591 Triacylglycerol (18:1(11Z)/18:1(11Z)/18:4(5Z,9Z,12Z,15Z)) [cytosol] + 0.00128838 Triacylglycerol (18:1(11Z)/18:1(9Z)/16:0) [cytosol] + 0.00124766 Triacylglycerol (18:1(11Z)/18:1(9Z)/18:0) [cytosol] + 0.00125051 Triacylglycerol (18:1(11Z)/18:1(9Z)/18:1(11Z)) [cytosol] + 0.00125051 Triacylglycerol (18:1(11Z)/18:1(9Z)/18:1(9Z)) [cytosol] + 0.00125622 Triacylglycerol (18:1(11Z)/18:1(9Z)/18:3(5Z,9Z,12Z)) [cytosol] + 0.0012591 Triacylglycerol (18:1(11Z)/18:1(9Z)/18:4(5Z,9Z,12Z,15Z)) [cytosol] + 0.00128838 Triacylglycerol (18:1(9Z)/18:1(11Z)/16:0) [cytosol] + 0.00124766 Triacylglycerol (18:1(9Z)/18:1(11Z)/18:0) [cytosol] + 0.00125051 Triacylglycerol (18:1(9Z)/18:1(11Z)/18:1(11Z)) [cytosol] + 0.00125051 Triacylglycerol (18:1(9Z)/18:1(11Z)/18:1(9Z)) [cytosol] + 0.00125622 Triacylglycerol (18:1(9Z)/18:1(11Z)/18:3(5Z,9Z,12Z)) [cytosol] + 0.0012591 Triacylglycerol (18:1(9Z)/18:1(11Z)/18:4(5Z,9Z,12Z,15Z)) [cytosol] + 0.00128838 Triacylglycerol (18:1(9Z)/18:1(9Z)/16:0) [cytosol] + 0.00124766 Triacylglycerol (18:1(9Z)/18:1(9Z)/18:0) [cytosol] + 0.00125051 Triacylglycerol (18:1(9Z)/18:1(9Z)/18:1(11Z)) [cytosol] + 0.00125051 Triacylglycerol (18:1(9Z)/18:1(9Z)/18:1(9Z)) [cytosol] + 0.00125622 Triacylglycerol (18:1(9Z)/18:1(9Z)/18:3(5Z,9Z,12Z)) [cytosol] + 0.0012591 Triacylglycerol (18:1(9Z)/18:1(9Z)/18:4(5Z,9Z,12Z,15Z)) [cytosol] + 0.000223 Thiamine monophosphate [cytosol] + 0.260577 L-Threonyl-tRNA(Thr) [cytosol] + 0.00383201 L-Tryptophanyl-tRNA(Trp) [cytosol] + 0.00383201 L-Tyrosyl-tRNA(Tyr) [cytosol] + 0.0316053 UTP [cytosol] + 0.187769 L-Valyl-tRNA(Val) [cytosol] + bmSync => 92.4 ADP [cytosol] + 92.4 H+ [cytosol] + 92.4 Phosphate [cytosol] + 0.866035 tRNA(Ala) [cytosol] + 0.47517 tRNA(Arg) [cytosol] + 0.214593 tRNA(Asn) [cytosol] + 0.214593 tRNA(Asp) [cytosol] + 0.00766402 tRNA(Cys) [cytosol] + 0.256745 tRNA(Gln) [cytosol] + 0.256745 tRNA(Glu) [cytosol] + 0.325721 tRNA(Gly) [cytosol] + 0.00383201 tRNA(His) [cytosol] + 0.103464 tRNA(Ile) [cytosol] + 0.260577 tRNA(Leu) [cytosol] + 0.0574802 tRNA(Lys) [cytosol] + 0.00766402 tRNA(Met) [cytosol] + 0.107296 tRNA(Phe) [cytosol] + 0.149448 tRNA(Pro) [cytosol] + 0.0651442 tRNA(Ser) [cytosol] + 0.260577 tRNA(Thr) [cytosol] + 0.00383201 tRNA(Trp) [cytosol] + 0.00383201 tRNA(Tyr) [cytosol] + 0.187769 tRNA(Val) [cytosol]